Pathway: Sulfur metabolism - Leptolyngbya sp. O-77
KEGG pathway let00920
Organism: Leptolyngbya sp. O-77 (Prokaryotes > Bacteria > Cyanobacteriota > Leptolyngbya)
Derived from the reference map by orthology, which does not show that the pathway is active here.
Class: Metabolism > Energy metabolism

Sulfur is an essential element for life and the metabolism of organic sulfur compounds plays an important role in the global sulfur cycle. Sulfur occurs in various oxidation states ranging from +6 in sulfate to -2 in sulfide (H2S). Sulfate reduction can occur in both an energy consuming assimilatory pathway and an energy producing dissimilatory pathway. The assimilatory pathway, which is found in a wide range of organisms, produces reduced sulfur compounds for the biosynthesis of S-containing amino acids and does not lead to direct excretion of sulfide. In the dissimilatory pathway, which is restricted to obligatory anaerobic bacterial and archaeal lineages, sulfate (or sulfur) is the terminal electron acceptor of the respiratory chain producing large quantities of inorganic sulfide. Both pathways start from the activation of sulfate by reaction with ATP to form adenylyl sulfate (APS). In the assimilatory pathway APS is converted to 3'-phosphoadenylyl sulfate (PAPS) and then reduced to sulfite, and sulfite is further reduced to sulfide by the assimilatory sulfite reductase. In the dissimilatory pathway APS is directly reduced to sulfite, and sulfite is further reduced to sulfide by the dissimilatory sulfite reductase. The capacity for oxidation of sulfur is quite widespread among bacteria and archaea, comprising phototrophs and chemolithoautotrophs. The SOX (sulfur-oxidation) system is a well-known sulfur oxidation pathway and is found in both photosynthetic and non-photosynthetic sulfur-oxidizing bacteria. Green sulfur bacteria and purple sulfur bacteria carry out anoxygenic photosynthesis with reduced sulfur compounds such as sulfide and elemental sulfur, as well as thiosulfate (in some species with the SOX system), as the electron donor for photoautotrophic growth. In some chemolithoautotrophic sulfur oxidizers (such as Thiobacillus denitrificans), it has been suggested that dissimilatory sulfur reduction enzymes operate in the reverse direction, forming a sulfur oxidation pathway from sulfite to APS and then to sulfate.

Assimilatory sulfate reduction, sulfate => H2S (module M00176, complete in this genome):
1) Sulfate <=> Adenylyl sulfate. ATP + Sulfate <=> Diphosphate + Adenylyl sulfate (R00529, EC 2.7.7.4). Catalysed by sulfate adenylyltransferase: sat (O77CONTIG1_02234).
2) Adenylyl sulfate => 3'-Phosphoadenylyl sulfate. ATP + Adenylyl sulfate <=> ADP + 3'-Phosphoadenylyl sulfate (R00509, EC 2.7.1.25). Catalysed by adenylylsulfate kinase: sat_cysC (O77CONTIG1_03668).
3) 3'-Phosphoadenylyl sulfate => Sulfite. Thioredoxin + 3'-Phosphoadenylyl sulfate <=> Thioredoxin disulfide + Sulfite + Adenosine 3',5'-bisphosphate (R02021, EC 1.8.4.8). Catalysed by phosphoadenosine phosphosulfate reductase: cysH (O77CONTIG1_01145).
4) Sulfite <=> Hydrogen sulfide. Hydrogen sulfide + 6 Oxidized ferredoxin + 3 H2O <=> Sulfite + 6 Reduced ferredoxin + 6 H+ (R00859, EC 1.8.7.1). Catalysed by sulfite reductase (ferredoxin): sir_1 (O77CONTIG1_02191).

Cysteine biosynthesis, serine => cysteine (module M00021, complete in this genome):
1) L-Serine => O-Acetyl-L-serine. L-Serine + Acetyl-CoA <=> O-Acetyl-L-serine + CoA (R00586, EC 2.3.1.30). Catalysed by serine O-acetyltransferase: cysE_1 (O77CONTIG1_00520), cysE_2 (O77CONTIG1_02571), cysE_3 (O77CONTIG1_02652), cysE_4 (O77CONTIG1_04728).
2) O-Acetyl-L-serine + Hydrogen sulfide => L-Cysteine. O-Acetyl-L-serine + Hydrogen sulfide <=> L-Cysteine + Acetate (R00897, EC 2.5.1.47). Catalysed by cysteine synthase: cysK1 (O77CONTIG1_00937), cbs (O77CONTIG1_03174).

Further reactions:
  3'-Phosphoadenylyl sulfate => Adenylyl sulfate. 3'-Phosphoadenylyl sulfate + H2O <=> Adenylyl sulfate + Orthophosphate (R00508, EC 3.1.3.7). Catalysed by 3'(2'), 5'-bisphosphate nucleotidase: cysQ_1 (O77CONTIG1_02684), cysQ_2 (O77CONTIG1_04305).
  Hydrogen sulfide => Polysulfide. n Hydrogen sulfide + n Quinone <=> Polysulfide + n Hydroquinone (R10152, EC 1.8.5.4). Catalysed by sulfide:quinone oxidoreductase: fccB (O77CONTIG1_04742).
  Thiosulfate => Sulfite. Thiosulfate + Cyanide ion <=> Sulfite + Thiocyanate (R01931, EC 2.8.1.1). Catalysed by thiosulfate/3-mercaptopyruvate sulfurtransferase: sseA (O77CONTIG1_01886).
  L-Homoserine => O-Succinyl-L-homoserine. Succinyl-CoA + L-Homoserine <=> CoA + O-Succinyl-L-homoserine (R01777, EC 2.3.1.46). Catalysed by homoserine O-acetyltransferase/O-succinyltransferase: metX (O77CONTIG1_04875).

Other genes on the map:
  sbpA_1 (O77CONTIG1_03519): Sulfate-binding protein precursor [K23163]
  sbpA_2 (O77CONTIG1_03520): Sulfate-binding protein precursor [K23163]
  cysT (O77CONTIG1_03521): Sulfate transport system permease protein CysT [K02046]
  cysW_1 (O77CONTIG1_03522): Sulfate transport system permease protein CysW [K02047]
  cysA_1 (O77CONTIG1_02070): Sulfate/thiosulfate import ATP-binding protein CysA [K02045; EC 7.3.2.3]

Modules complete in this genome:
  Cysteine biosynthesis, serine => cysteine (M00021)
  Assimilatory sulfate reduction, sulfate => H2S (M00176)
